AGORA2 Bacillus cereus G9241: genome-scale metabolic model of Bacillus cereus G9241 (version 2.01)
AGORA2 reconstructs the metabolism of human-associated microbes: drafts from KBase/ModelSEED refined with the DEMETER pipeline (Heinken et al. 2023, PMID 36658342).

The model has 1986 reactions, 1850 metabolites and 1697 genes. Metabolites by compartment: cytosol 1657, extracellular space 193.

Subsystems (reactions, genes):
- Exchange/demand reaction: 204, 143
- Glycerophospholipid metabolism: 203, 91
- Transport, extracellular: 196, 206
- Fatty acid synthesis: 127, 35
- Cell wall biosynthesis: 86, 67
- Nucleotide interconversion: 67, 74
- Arginine and proline metabolism: 46, 87
- Valine, leucine, and isoleucine metabolism: 45, 62
- Xenobiotics metabolism: 42, 50
- Flavonoid, isoflavonoid, and polyphenol metabolism: 39, 25
- Methionine and cysteine metabolism: 38, 75
- Glycolysis/gluconeogenesis: 37, 76
- Reactions with no subsystem: 29, 75
- Folate metabolism: 27, 44
- Ubiquinone and other terpenoid-quinone biosynthesis: 26, 19
- Citric acid cycle: 26, 32
- Starch and sucrose metabolism: 24, 22
- Pentose phosphate pathway: 24, 50
- Glycine, serine, alanine, and threonine metabolism: 23, 55
- Pyrimidine synthesis: 23, 40
- Pyrimidine catabolism: 20, 27
- Histidine metabolism: 20, 43
- Pyruvate metabolism: 20, 47
- Peptide metabolism: 19, 10
- Miscellaneous: 19, 49
- Tryptophan metabolism: 19, 40
- NAD metabolism: 18, 27
- Terpenoid backbone biosynthesis: 18, 20
- Lysine metabolism: 17, 32
- Phenylalanine metabolism: 17, 33
- Propanoate metabolism: 16, 40
- Purine catabolism: 16, 32
- Fatty acid oxidation: 15, 27
- Aminosugar metabolism: 15, 39
- Fructose and mannose metabolism: 15, 28
- Alanine and aspartate metabolism: 15, 36
- Glutamate metabolism: 14, 34
- Vitamin B12 metabolism: 14, 8
- Glyoxylate and dicarboxylate metabolism: 13, 23
- Pentose and glucuronate interconversions: 13, 26
- Butanoate metabolism: 13, 24
- Thiamine metabolism: 13, 20
- Vitamin B2 metabolism: 12, 19
- CoA synthesis: 11, 25
- Sulfur metabolism: 11, 25
- Purine synthesis: 11, 19
- Tyrosine metabolism: 10, 45
- Vitamin B6 metabolism: 10, 11
- Urea cycle: 10, 29
- Biotin metabolism: 10, 14
- Heme synthesis: 10, 16
- Beta-alanine metabolism: 9, 28
- Glutathione metabolism: 9, 15
- Aminobenzoate degradation: 8, 18
- Drug metabolism: 8, 10
- Nucleotide sugar metabolism: 8, 17
- Galactose metabolism: 7, 22
- Sphingolipid metabolism: 6, 6
- N-glycan degradation: 6, 4
- Plant polysaccharide degradation: 5, 4
- Ascorbate and aldarate metabolism: 5, 6
- Tetrahydrobiopterin metabolism: 5, 10
- Cholesterol metabolism: 5, 7
- Nitrogen metabolism: 5, 6
- O-glycan degradation: 5, 2
- Unassigned: 5, 11
- Caffeine metabolism: 4, 1
- Nucleotide salvage pathway: 4, 10
- Phenylpropanoid biosynthesis: 4, 2
- Methane metabolism: 4, 4
- Vitamin A metabolism: 4, 11
- Selenoamino acid metabolism: 4, 20
- Inositol phosphate metabolism: 4, 2
- Isoquinoline alkaloid biosynthesis: 4, 4
- Benzoate degradation: 3, 3
- Zeatin biosynthesis: 3, 3
- Fluorobenzoate degradation: 3, 1
- Biosynthesis of 12-, 14- and 16-membered macrolides: 3, 2
- Squalene and cholesterol synthesis: 3, 6
- Bile acid metabolism: 3, 31
- Geraniol degradation: 3, 8
- Lipopolysaccharide biosynthesis: 3, 4
- Bile acid synthesis: 3, 11
- Fatty acid biosynthesis: 3, 2
- ROS detoxification: 3, 19
- D-Arginine and D-ornithine metabolism: 2, 2
- Toluene degradation: 2, 3
- Carbon fixation pathways in prokaryotes: 2, 8
- Tropane, piperidine and pyridine alkaloid biosynthesis: 2, 2
- Atrazine degradation: 2, 4
- Steroid metabolism: 2, 3
- tRNA Charging: 2, 3
- Biosynthesis of siderophore group nonribosomal peptides: 2, 17
- Taurine and hypotaurine metabolism: 2, 7
- Histone phosphorylation: 2, 6
- Limonene and pinene degradation: 2, 4
- Naphthalene degradation: 2, 6
- Others: 2, 4
- Glycine, serine and threonine metabolism: 1, 1
- Phosphonate and phosphinate metabolism: 1, 1
- Indole alkaloid biosynthesis: 1, 2
- C5-branched dibasic acid metabolism: 1, 1
- Nicotine degradation: 1, 1
- Glycosphingolipid metabolism: 1, 1
- Arachidonic acid metabolism: 1, 1
- Primary amine metabolism: 1, 3
- Cyanoamino acid metabolism: 1, 4
- Aminophosphonate metabolism: 1, 2
- Oxidative phosphorylation: 1, 2
- Lipoate metabolism: 1, 1
- Carbon fixation in photosynthetic organisms: 1, 1